Nitrogen metabolism in Citrobacter nov ERR2221352
Subsystem of AGORA2 Citrobacter nov ERR2221352, a genome-scale metabolic model of Citrobacter nov ERR2221352, version 2.01. It holds 3 reactions and 2 genes.

1. nitric oxide dioxygenase, EC 1.14.12.17
   NADH + 2 Nitric oxide + 2 O2 -> H+ + NAD+ + 2 Nitrate  (cytosol)
   Genes: ERR2221352.contigs.RAST.CDS.658

2. nitric oxide dioxygenase, EC 1.14.12.17
   NADPH + 2 Nitric oxide + 2 O2 -> H+ + NADP+ + 2 Nitrate  (cytosol)
   Genes: ERR2221352.contigs.RAST.CDS.658

3. Ureidoglycolate hydrolase, EC 3.5.3.19
   H2O + 2 H+ + (-)-Ureidoglycolate -> CO2 + glyoxylate + 2 Ammonium  (cytosol)
   Genes: ERR2221352.contigs.RAST.CDS.2073

Genes: ERR2221352.contigs.RAST.CDS.658, ERR2221352.contigs.RAST.CDS.2073